Microbial metabolism in diverse environments - Rhodoferax ferrireducens (part 1 of 2)
KEGG pathway rfr01120
Organism: Rhodoferax ferrireducens (Prokaryotes > Bacteria > Betaproteobacteria > Rhodoferax)
The steps and any description are KEGG's general ones. This genome's genes are matched to them by orthology.
Class: Pathway map

Reductive pentose phosphate cycle (Calvin cycle) (module M00165, complete in this genome):
1. CO2 + D-Ribulose 1,5-bisphosphate <=> 3-Phospho-D-glycerate. D-Ribulose 1,5-bisphosphate + CO2 + H2O <=> 2 3-Phospho-D-glycerate (R00024, EC 4.1.1.39). Catalysed by ribulose-bisphosphate carboxylase large chain: Rfer_1391.
2. 3-Phospho-D-glycerate <=> 3-Phospho-D-glyceroyl phosphate. ATP + 3-Phospho-D-glycerate <=> ADP + 3-Phospho-D-glyceroyl phosphate (R01512, EC 2.7.2.3). Catalysed by phosphoglycerate kinase: Rfer_3690.
3. 3-Phospho-D-glyceroyl phosphate <=> D-Glyceraldehyde 3-phosphate. D-Glyceraldehyde 3-phosphate + Orthophosphate + NAD+ <=> 3-Phospho-D-glyceroyl phosphate + NADH + H+ (R01061, EC 1.2.1.12). Catalysed by glyceraldehyde 3-phosphate dehydrogenase (phosphorylating): Rfer_4111.
4. D-Glyceraldehyde 3-phosphate <=> Glycerone phosphate (R01015, EC 5.3.1.1). Catalysed by triosephosphate isomerase (TIM): Rfer_1491.
5. D-Glyceraldehyde 3-phosphate + Glycerone phosphate <=> D-Fructose 1,6-bisphosphate. D-Fructose 1,6-bisphosphate <=> Glycerone phosphate + D-Glyceraldehyde 3-phosphate (R01068, EC 4.1.2.13). Catalysed by fructose-bisphosphate aldolase, class II: Rfer_0204.
6. D-Fructose 1,6-bisphosphate <=> D-Fructose 6-phosphate. D-Fructose 1,6-bisphosphate + H2O <=> D-Fructose 6-phosphate + Orthophosphate (R00762, EC 3.1.3.11). Catalysed by fructose-1,6-bisphosphatase I / sedoheptulose-1,7-bisphosphatase: Rfer_1393; fructose-1,6-bisphosphatase I: Rfer_2704.
7. D-Fructose 6-phosphate + D-Glyceraldehyde 3-phosphate <=> D-Erythrose 4-phosphate + D-Xylulose 5-phosphate (R01067, EC 2.2.1.1). Catalysed by transketolase: Rfer_4112.
8. D-Erythrose 4-phosphate + Glycerone phosphate <=> Sedoheptulose 1,7-bisphosphate. Sedoheptulose 1,7-bisphosphate <=> Glycerone phosphate + D-Erythrose 4-phosphate (R01829, EC 4.1.2.13). Catalysed by fructose-bisphosphate aldolase, class II: Rfer_0204.
9. From the product of step 7: D-Erythrose 4-phosphate + D-Fructose 6-phosphate <=> Sedoheptulose 7-phosphate + D-Glyceraldehyde 3-phosphate. Sedoheptulose 7-phosphate + D-Glyceraldehyde 3-phosphate <=> D-Erythrose 4-phosphate + D-Fructose 6-phosphate (R08575, EC 2.2.1.2). Catalysed by transaldolase: Rfer_1126.
10. From the product of step 8: Sedoheptulose 1,7-bisphosphate <=> Sedoheptulose 7-phosphate. Sedoheptulose 1,7-bisphosphate + H2O <=> Sedoheptulose 7-phosphate + Orthophosphate (R01845, EC 3.1.3.11, 3.1.3.37). Catalysed by fructose-1,6-bisphosphatase I / sedoheptulose-1,7-bisphosphatase: Rfer_1393.
11. Sedoheptulose 7-phosphate + D-Glyceraldehyde 3-phosphate <=> D-Ribose 5-phosphate + D-Xylulose 5-phosphate (R01641, EC 2.2.1.1). Catalysed by transketolase: Rfer_4112.
12. D-Ribose 5-phosphate <=> D-Ribulose 5-phosphate (R01056, EC 5.3.1.6). Catalysed by ribose 5-phosphate isomerase A: Rfer_2206.
13. From the product of step 11: D-Xylulose 5-phosphate <=> D-Ribulose 5-phosphate. D-Ribulose 5-phosphate <=> D-Xylulose 5-phosphate (R01529, EC 5.1.3.1). Catalysed by ribulose-phosphate 3-epimerase: Rfer_0532.
14. D-Ribulose 5-phosphate <=> D-Ribulose 1,5-bisphosphate. ATP + D-Ribulose 5-phosphate <=> ADP + D-Ribulose 1,5-bisphosphate (R01523, EC 2.7.1.19). Catalysed by phosphoribulokinase: Rfer_1392.

Assimilatory nitrate reduction, nitrate => ammonia (module M00531, complete in this genome):
1. Nitrate <=> Nitrite. Nitrite + Acceptor + H2O <=> Nitrate + Reduced acceptor (R00798, EC 1.7.99.-). Catalysed by nitrate reductase / nitrite oxidoreductase, alpha subunit: Rfer_2792; nitrate reductase / nitrite oxidoreductase, beta subunit: Rfer_2793; assimilatory nitrate reductase catalytic subunit: Rfer_2559; nitrate reductase gamma subunit: Rfer_2795.
2. Nitrite <=> Ammonia. Ammonia + 3 NAD+ + 2 H2O <=> Nitrite + 3 NADH + 3 H+ (R00787, EC 1.7.1.4). Catalysed by nitrite reductase [NAD(P)H] small subunit: Rfer_2558; nitrite reductase [NAD(P)H] large subunit: Rfer_2557. Alternatively: Ammonia + 3 NADP+ + 2 H2O <=> Nitrite + 3 NADPH + 3 H+ (R00789, EC 1.7.1.4). Catalysed by nitrite reductase [NAD(P)H] small subunit: Rfer_2558; nitrite reductase [NAD(P)H] large subunit: Rfer_2557.

Phosphate acetyltransferase-acetate kinase pathway, acetyl-CoA => acetate (module M00579, complete in this genome):
1. Acetyl-CoA <=> Acetyl phosphate. Acetyl-CoA + Orthophosphate <=> CoA + Acetyl phosphate (R00230, EC 2.3.1.8). Catalysed by phosphate acetyltransferase: Rfer_2974; phosphate acetyltransferase: Rfer_0262.
2. Acetyl phosphate <=> Acetate. ATP + Acetate <=> ADP + Acetyl phosphate (R00315, EC 2.7.2.1). Catalysed by acetate kinase: Rfer_2975.

CAM (Crassulacean acid metabolism), dark (module M00168, complete in this genome):
1. Phosphoenolpyruvate + CO2 <=> Oxaloacetate. Orthophosphate + Oxaloacetate <=> H2O + Phosphoenolpyruvate + CO2 (R00345, EC 4.1.1.31). Catalysed by phosphoenolpyruvate carboxylase: Rfer_1714.
2. Oxaloacetate <=> (S)-Malate. (S)-Malate + NAD+ <=> Oxaloacetate + NADH + H+ (R00342, EC 1.1.1.37). Catalysed by malate dehydrogenase: Rfer_1803, Rfer_2403.

CAM (Crassulacean acid metabolism), light (module M00169, complete in this genome):
1. (S)-Malate <=> Pyruvate + CO2. (S)-Malate + NADP+ <=> Pyruvate + CO2 + NADPH + H+ (R00216, EC 1.1.1.40). Catalysed by malate dehydrogenase (oxaloacetate-decarboxylating)(NADP+): Rfer_0093, Rfer_1424.
2. Pyruvate <=> Phosphoenolpyruvate. ATP + Pyruvate + Orthophosphate <=> AMP + Phosphoenolpyruvate + Diphosphate (R00206, EC 2.7.9.1). Catalysed by pyruvate, orthophosphate dikinase: Rfer_0088.

Reductive citrate cycle (Arnon-Buchanan cycle) (module M00173, partly present):
1. Acetyl-CoA <=> Pyruvate. 2 Reduced ferredoxin + Acetyl-CoA + CO2 + 2 H+ <=> 2 Oxidized ferredoxin + Pyruvate + CoA (R01196, EC 1.2.7.1, 1.2.7.11). Catalysed by pyruvate ferredoxin oxidoreductase alpha subunit: Rfer_2186; pyruvate ferredoxin oxidoreductase beta subunit: Rfer_2185; pyruvate ferredoxin oxidoreductase gamma subunit: Rfer_2187; 2-oxoglutarate/2-oxoacid ferredoxin oxidoreductase subunit alpha: Rfer_2799; 2-oxoglutarate/2-oxoacid ferredoxin oxidoreductase subunit beta: Rfer_2798; pyruvate-ferredoxin/flavodoxin oxidoreductase: Rfer_3209. Alternatively: Pyruvate + CoA + Oxidized flavodoxin <=> Acetyl-CoA + CO2 + Reduced flavodoxin (R10866, EC 1.2.8.1). Catalysed by pyruvate-ferredoxin/flavodoxin oxidoreductase: Rfer_3209.
2. Pyruvate <=> Phosphoenolpyruvate. ATP + Pyruvate + H2O <=> AMP + Phosphoenolpyruvate + Orthophosphate (R00199, EC 2.7.9.2). Catalysed by pyruvate, water dikinase: Rfer_2191. Alternatively: Reaction R00206 (Rfer_0088), as in step 2 of module M00169.
3. Phosphoenolpyruvate <=> Oxaloacetate. Reaction R00345 (Rfer_1714), as in step 1 of module M00168.
4. Oxaloacetate <=> (S)-Malate. Reaction R00342 (Rfer_1803, Rfer_2403), as in step 2 of module M00168.
5. (S)-Malate <=> Fumarate. (S)-Malate <=> Fumarate + H2O (R01082, EC 4.2.1.2). Catalysed by fumarate hydratase, class I: Rfer_2583; fumarate hydratase, class II: Rfer_2365.
6. Fumarate <=> Succinate. Quinone + Succinate <=> Hydroquinone + Fumarate (R02164, EC 1.3.5.1). Catalysed by succinate dehydrogenase flavoprotein subunit: Rfer_1799; succinate dehydrogenase iron-sulfur subunit: Rfer_1798; succinate dehydrogenase cytochrome b subunit: Rfer_1801; succinate dehydrogenase membrane anchor subunit: Rfer_1800.
7. Succinate <=> Succinyl-CoA. ATP + Succinate + CoA <=> ADP + Orthophosphate + Succinyl-CoA (R00405, EC 6.2.1.5). Catalysed by succinyl-CoA synthetase alpha subunit: Rfer_3944; succinyl-CoA synthetase beta subunit: Rfer_3945.
8. Succinyl-CoA <=> 2-Oxoglutarate. 2 Reduced ferredoxin + Succinyl-CoA + CO2 + 2 H+ <=> 2 Oxidized ferredoxin + 2-Oxoglutarate + CoA (R01197, EC 1.2.7.11, 1.2.7.3). Catalysed by 2-oxoglutarate/2-oxoacid ferredoxin oxidoreductase subunit alpha: Rfer_2799; 2-oxoglutarate/2-oxoacid ferredoxin oxidoreductase subunit beta: Rfer_2798.
9. 2-Oxoglutarate <=> Isocitrate. Isocitrate + NADP+ <=> 2-Oxoglutarate + CO2 + NADPH + H+ (R00267, EC 1.1.1.42). Catalysed by isocitrate dehydrogenase: Rfer_2761.
10. Isocitrate <=> cis-Aconitate. Isocitrate <=> cis-Aconitate + H2O (R01900, EC 4.2.1.3). Catalysed by aconitate hydratase: Rfer_2366; aconitate hydratase 2 / 2-methylisocitrate dehydratase: Rfer_1806.
11. cis-Aconitate <=> Citrate. Citrate <=> cis-Aconitate + H2O (R01325, EC 4.2.1.3). Catalysed by aconitate hydratase: Rfer_2366; aconitate hydratase 2 / 2-methylisocitrate dehydratase: Rfer_1806.
12. Citrate <=> (3S)-Citryl-CoA. Reaction R01322. No gene is listed for this step.
13. (3S)-Citryl-CoA <=> Oxaloacetate + Acetyl-CoA. Reaction R00354. No gene is listed for this step.

Pentose phosphate pathway (Pentose phosphate cycle) (module M00004, partly present):
1. beta-D-Glucose 6-phosphate <=> D-Glucono-1,5-lactone 6-phosphate. beta-D-Glucose 6-phosphate + NADP+ <=> D-Glucono-1,5-lactone 6-phosphate + NADPH + H+ (R02736, EC 1.1.1.363, 1.1.1.49). Catalysed by glucose-6-phosphate 1-dehydrogenase: Rfer_1125, Rfer_4034. Alternatively: beta-D-Glucose 6-phosphate + NAD+ <=> D-Glucono-1,5-lactone 6-phosphate + NADH + H+ (R10907, EC 1.1.1.363). Catalysed by glucose-6-phosphate 1-dehydrogenase: Rfer_1125, Rfer_4034.
2. D-Glucono-1,5-lactone 6-phosphate <=> 6-Phospho-D-gluconate. Reaction R02035. No gene is listed for this step.
3. 6-Phospho-D-gluconate <=> D-Ribulose 5-phosphate. 6-Phospho-D-gluconate + NADP+ <=> D-Ribulose 5-phosphate + CO2 + NADPH + H+ (R01528, EC 1.1.1.44). Catalysed by 6-phosphogluconate dehydrogenase: Rfer_4033. Alternatively: 6-Phospho-D-gluconate + NAD+ <=> D-Ribulose 5-phosphate + CO2 + NADH + H+ (R10221, EC 1.1.1.343). Catalysed by 6-phosphogluconate dehydrogenase: Rfer_4033.
4. D-Ribulose 5-phosphate <=> D-Xylulose 5-phosphate. Reaction R01529 (Rfer_0532), as in step 13 of module M00165.
5. From the product of step 3: D-Ribulose 5-phosphate <=> D-Ribose 5-phosphate. Reaction R01056 (Rfer_2206), as in step 12 of module M00165.
6. D-Ribose 5-phosphate + D-Xylulose 5-phosphate <=> Sedoheptulose 7-phosphate + D-Glyceraldehyde 3-phosphate. Reaction R01641 (Rfer_4112), as in step 11 of module M00165.
7. Sedoheptulose 7-phosphate + D-Glyceraldehyde 3-phosphate <=> D-Erythrose 4-phosphate + D-Fructose 6-phosphate. Reaction R08575 (Rfer_1126), as in step 9 of module M00165.
8. D-Erythrose 4-phosphate + D-Xylulose 5-phosphate <=> D-Fructose 6-phosphate + D-Glyceraldehyde 3-phosphate. Reaction R01067 (Rfer_4112), as in step 7 of module M00165.
9. D-Fructose 6-phosphate <=> alpha-D-Glucose 6-phosphate. alpha-D-Glucose 6-phosphate <=> D-Fructose 6-phosphate (R13199, EC 5.3.1.9). Catalysed by glucose-6-phosphate isomerase: Rfer_1127.
10. alpha-D-Glucose 6-phosphate <=> beta-D-Glucose 6-phosphate (R02739, EC 5.1.3.15, 5.3.1.9). Catalysed by glucose-6-phosphate 1-epimerase: Rfer_0717; glucose-6-phosphate isomerase: Rfer_1127.

Lysine degradation, bacteria, L-lysine => glutarate => succinate/acetyl-CoA (module M00957, partly present):
1. L-Lysine <=> 5-Aminopentanamide. Reaction R00449. No gene is listed for this step.
2. 5-Aminopentanamide <=> 5-Aminopentanoate. Reaction R02273. No gene is listed for this step.
3. 5-Aminopentanoate <=> 5-Oxopentanoate. 5-Aminopentanoate + 2-Oxoglutarate <=> 5-Oxopentanoate + L-Glutamate (R02274, EC 2.6.1.48). Catalysed by 4-aminobutyrate aminotransferase / (S)-3-amino-2-methylpropionate transaminase / 5-aminovalerate transaminase: Rfer_0592.
4. 5-Oxopentanoate <=> Glutarate. 5-Oxopentanoate + NAD+ + H2O <=> Glutarate + NADH + H+ (R02401, EC 1.2.1.20). Catalysed by succinate-semialdehyde dehydrogenase / glutarate-semialdehyde dehydrogenase: Rfer_0598.
5. Glutarate + 2-Oxoglutarate <=> (S)-2-Hydroxyglutarate + Succinate. Reaction R12216. No gene is listed for this step.
6. (S)-2-Hydroxyglutarate <=> 2-Oxoglutarate. Reaction R12217. No gene is listed for this step.
7. From the product of step 4: Glutarate <=> Glutaryl-CoA. Glutarate + Succinyl-CoA <=> Glutaryl-CoA + Succinate (R13035, EC 2.8.3.-). Catalysed by glutaryl-CoA transferase: Rfer_4069.
8. Glutaryl-CoA <=> Crotonoyl-CoA. Glutaryl-CoA + Electron-transferring flavoprotein <=> Crotonoyl-CoA + Reduced electron-transferring flavoprotein + CO2 (R02488, EC 1.3.8.6). Catalysed by glutaryl-CoA dehydrogenase: Rfer_4070.
9. Crotonoyl-CoA <=> (S)-3-Hydroxybutanoyl-CoA. (S)-3-Hydroxybutanoyl-CoA <=> Crotonoyl-CoA + H2O (R03026, EC 4.2.1.17). Catalysed by enoyl-CoA hydratase: Rfer_1573; 3-hydroxyacyl-CoA dehydrogenase / enoyl-CoA hydratase / 3-hydroxybutyryl-CoA epimerase: Rfer_2754.
10. (S)-3-Hydroxybutanoyl-CoA <=> Acetoacetyl-CoA. (S)-3-Hydroxybutanoyl-CoA + NAD+ <=> Acetoacetyl-CoA + NADH + H+ (R01975, EC 1.1.1.35). Catalysed by 3-hydroxyacyl-CoA dehydrogenase / enoyl-CoA hydratase / 3-hydroxybutyryl-CoA epimerase: Rfer_2754; 3-hydroxyacyl-CoA dehydrogenase: Rfer_2386, Rfer_2595, Rfer_3517.
11. Acetoacetyl-CoA <=> Acetyl-CoA. 2 Acetyl-CoA <=> CoA + Acetoacetyl-CoA (R00238, EC 2.3.1.16, 2.3.1.9). Catalysed by acetyl-CoA C-acetyltransferase: Rfer_0272, Rfer_1000, Rfer_1871, Rfer_2273, Rfer_2385, Rfer_2561, Rfer_2594, Rfer_2753, Rfer_3283, Rfer_3839; acetyl-CoA acyltransferase: Rfer_3516, Rfer_4205.

Formaldehyde assimilation, serine pathway (module M00346, partly present):
1. Glycine <=> L-Serine. 5,10-Methylenetetrahydrofolate + Glycine + H2O <=> Tetrahydrofolate + L-Serine (R00945, EC 2.1.2.1). Catalysed by glycine hydroxymethyltransferase: Rfer_2658.
2. L-Serine <=> Hydroxypyruvate. Reaction R00588. No gene is listed for this step.
3. Hydroxypyruvate <=> D-Glycerate. D-Glycerate + NAD+ <=> Hydroxypyruvate + NADH + H+ (R01388, EC 1.1.1.81). Catalysed by glyoxylate/hydroxypyruvate/2-ketogluconate reductase: Rfer_2144; glyoxylate/hydroxypyruvate reductase: Rfer_3829.
4. D-Glycerate <=> 2-Phospho-D-glycerate. D-Glycerate + ATP <=> 2-Phospho-D-glycerate + ADP (R08572, EC 2.7.1.165). Catalysed by glycerate 2-kinase: Rfer_2329.
5. 2-Phospho-D-glycerate <=> Phosphoenolpyruvate. 2-Phospho-D-glycerate <=> Phosphoenolpyruvate + H2O (R00658, EC 4.2.1.11). Catalysed by enolase 1/2/3: Rfer_2650.
6. Phosphoenolpyruvate <=> Oxaloacetate. Reaction R00345 (Rfer_1714), as in step 1 of module M00168.
7. Oxaloacetate <=> (S)-Malate. Reaction R00342 (Rfer_1803, Rfer_2403), as in step 2 of module M00168.
8. (S)-Malate <=> L-Malyl-CoA. Reaction R01256. No gene is listed for this step.
9. L-Malyl-CoA <=> Glyoxylate. Reaction R00473. No gene is listed for this step.
10. Glyoxylate <=> Glycine. Reaction R00588. No gene is listed for this step.

Semi-phosphorylative Entner-Doudoroff pathway, gluconate => glycerate-3P (module M00308, partly present):
1. D-Gluconic acid <=> 2-Dehydro-3-deoxy-D-gluconate. Reaction R01538. No gene is listed for this step.
2. 2-Dehydro-3-deoxy-D-gluconate <=> 2-Dehydro-3-deoxy-6-phospho-D-gluconate. ATP + 2-Dehydro-3-deoxy-D-gluconate <=> ADP + 2-Dehydro-3-deoxy-6-phospho-D-gluconate (R01541, EC 2.7.1.45). Catalysed by 2-dehydro-3-deoxygluconokinase: Rfer_0936, Rfer_0963.
3. 2-Dehydro-3-deoxy-6-phospho-D-gluconate <=> D-Glyceraldehyde 3-phosphate + Pyruvate (R05605, EC 4.1.2.14). Catalysed by 2-dehydro-3-deoxyphosphogluconate aldolase / (4S)-4-hydroxy-2-oxoglutarate aldolase: Rfer_2061.
4. D-Glyceraldehyde 3-phosphate <=> 3-Phospho-D-glyceroyl phosphate. Reaction R01061 (Rfer_4111), as in step 3 of module M00165.
5. 3-Phospho-D-glyceroyl phosphate <=> 3-Phospho-D-glycerate. Reaction R01512 (Rfer_3690), as in step 2 of module M00165.

Denitrification, nitrate => nitrogen (module M00529, partly present):
1. Nitrate <=> Nitrite. Reaction R00798 (Rfer_2792, Rfer_2793, Rfer_2559, Rfer_2795), as in step 1 of module M00531.
2. Nitrite <=> Nitric oxide. Reaction R00783 or R00785. No gene is listed for this step.
3. Nitric oxide <=> Nitrous oxide. 2 Nitric oxide + 2 Ferrocytochrome c + 2 H+ <=> Nitrous oxide + 2 Ferricytochrome c + H2O (R00294, EC 1.7.2.5). Catalysed by nitric oxide reductase subunit B: Rfer_1886.
4. Nitrous oxide <=> Nitrogen. Nitrogen + 2 Ferricytochrome c + H2O <=> Nitrous oxide + 2 Ferrocytochrome c + 2 H+ (R02804, EC 1.7.2.4). Catalysed by nitrous-oxide reductase: Rfer_3199.

Dimethylsulfoniopropionate (DMSP) degradation, demethylation pathway, DMSP => methanethiol (module M00990, partly present):
1. S,S-Dimethyl-beta-propiothetin <=> 3-(Methylthio)propanoate. Reaction R10333. No gene is listed for this step.
2. 3-(Methylthio)propanoate <=> 3-(Methylthio)propanoyl-CoA. ATP + 3-(Methylthio)propanoate + CoA <=> AMP + Diphosphate + 3-(Methylthio)propanoyl-CoA (R10820, EC 6.2.1.44). Catalysed by 3-(methylthio)propionyl---CoA ligase: Rfer_1006, Rfer_2393, Rfer_2845.
3. 3-(Methylthio)propanoyl-CoA <=> 3-(Methylthio)acryloyl-CoA. 3-(Methylthio)propanoyl-CoA + Acceptor <=> 3-(Methylthio)acryloyl-CoA + Reduced acceptor (R11130, EC 1.3.99.41). Catalysed by 3-(methylsulfanyl)propanoyl-CoA dehydrogenase: Rfer_1959, Rfer_2268, Rfer_3519.
4. 3-(Methylthio)acryloyl-CoA <=> Methanethiol + Acetaldehyde. 3-(Methylthio)acryloyl-CoA + 2 H2O <=> Acetaldehyde + Methanethiol + CoA + CO2 (R10936, EC 4.2.1.155). Catalysed by (methylthio)acryloyl-CoA hydratase: Rfer_0274.

Further reactions:
Acetyl-CoA <=> Malonyl-CoA. ATP + Acetyl-CoA + HCO3- <=> ADP + Orthophosphate + Malonyl-CoA (R00742, EC 6.4.1.2). Catalysed by acetyl-CoA carboxylase, biotin carboxylase subunit: Rfer_3352; acetyl-CoA carboxylase carboxyl transferase subunit alpha: Rfer_1351; acetyl-CoA carboxylase carboxyl transferase subunit beta: Rfer_1786; acetyl-CoA carboxylase biotin carboxyl carrier protein: Rfer_0129, Rfer_3353; acetyl-CoA/propionyl-CoA/long-chain acyl-CoA carboxylase, biotin carboxylase, biotin carboxyl carrier protein: Rfer_0868.
3-Hydroxypropionyl-CoA <=> Propenoyl-CoA. 3-Hydroxypropionyl-CoA <=> Propenoyl-CoA + H2O (R03045, EC 4.2.1.17). Catalysed by enoyl-CoA hydratase: Rfer_1573; 3-hydroxyacyl-CoA dehydrogenase / enoyl-CoA hydratase / 3-hydroxybutyryl-CoA epimerase: Rfer_2754.
Propenoyl-CoA <=> Propanoyl-CoA. Propanoyl-CoA + NADP+ <=> Propenoyl-CoA + NADPH + H+ (R00919, EC 1.3.1.-). Catalysed by acrylyl-CoA reductase (NADPH): Rfer_0309, Rfer_1643.
Propanoyl-CoA <=> (S)-Methylmalonyl-CoA. ATP + Propanoyl-CoA + HCO3- <=> ADP + Orthophosphate + (S)-Methylmalonyl-CoA (R01859, EC 6.4.1.3). Catalysed by propionyl-CoA carboxylase alpha subunit: Rfer_2802; propionyl-CoA carboxylase beta subunit: Rfer_2803; acetyl-CoA/propionyl-CoA/long-chain acyl-CoA carboxylase, biotin carboxylase, biotin carboxyl carrier protein: Rfer_0868.
(R)-Methylmalonyl-CoA <=> Succinyl-CoA (R00833, EC 5.4.99.2). Catalysed by methylmalonyl-CoA mutase: Rfer_2805.
3-Methylfumaryl-CoA <=> (3S)-Citramalyl-CoA. 3-Methylfumaryl-CoA + H2O <=> (3S)-Citramalyl-CoA (R09282, EC 4.2.1.153). Catalysed by 3-methylfumaryl-CoA hydratase: Rfer_3484.
2-Hydroxymuconate <=> gamma-Oxalocrotonate (R03966, EC 5.3.2.6). Catalysed by 4-oxalocrotonate tautomerase: Rfer_1809.
4-Hydroxy-2-oxopentanoate <=> Pyruvate + Acetaldehyde. Acetaldehyde + Pyruvate <=> 4-Hydroxy-2-oxopentanoate (R00750, EC 4.1.3.39). Catalysed by 4-hydroxy-2-oxovalerate/4-hydroxy-2-oxohexanoate aldolase: Rfer_0454.
Acetaldehyde <=> Acetyl-CoA. Acetaldehyde + CoA + NAD+ <=> Acetyl-CoA + NADH + H+ (R00228, EC 1.2.1.10). Catalysed by acetaldehyde/propanal dehydrogenase: Rfer_0455.
2-Hydroxy-5-methyl-cis,cis-muconate <=> 2-Oxo-5-methyl-cis-muconate (R05389, EC 5.3.2.6). Catalysed by 4-oxalocrotonate tautomerase: Rfer_1809.
4-Hydroxy-2-oxohexanoic acid <=> Pyruvate + Propanal. Propanal + Pyruvate <=> 4-Hydroxy-2-oxohexanoic acid (R05298, EC 4.1.3.43). Catalysed by 4-hydroxy-2-oxovalerate/4-hydroxy-2-oxohexanoate aldolase: Rfer_0454.
Propanal <=> Propanoyl-CoA. Propanal + NAD+ + CoA <=> Propanoyl-CoA + NADH + H+ (R09097, EC 1.2.1.87). Catalysed by acetaldehyde/propanal dehydrogenase: Rfer_0455.
Acetoacetyl-CoA <=> (R)-3-Hydroxybutanoyl-CoA. (R)-3-Hydroxybutanoyl-CoA + NADP+ <=> Acetoacetyl-CoA + NADPH + H+ (R01977, EC 1.1.1.36). Catalysed by acetoacetyl-CoA reductase: Rfer_2560.
Oxaloacetate + Acetyl-CoA <=> Citrate. Citrate + CoA <=> Acetyl-CoA + H2O + Oxaloacetate (R00351, EC 2.3.3.1). Catalysed by citrate synthase: Rfer_1796.
Isocitrate <=> Oxalosuccinate. Isocitrate + NADP+ <=> Oxalosuccinate + NADPH + H+ (R01899, EC 1.1.1.42). Catalysed by isocitrate dehydrogenase: Rfer_2761.
Oxalosuccinate <=> 2-Oxoglutarate. Oxalosuccinate <=> 2-Oxoglutarate + CO2 (R00268, EC 1.1.1.42). Catalysed by isocitrate dehydrogenase: Rfer_2761.
2-Oxoglutarate <=> L-Glutamate. L-Glutamate + NADP+ + H2O <=> 2-Oxoglutarate + Ammonia + NADPH + H+ (R00248, EC 1.4.1.13). Catalysed by glutamate synthase (NADPH) large chain: Rfer_2933; glutamate synthase (NADPH) small chain: Rfer_2934, Rfer_3208.
L-Lysine <=> D-Lysine (R00460, EC 5.1.1.10). Catalysed by amino-acid racemase: Rfer_3727.
L-2-Aminoadipate 6-semialdehyde <=> L-2-Aminoadipate (R13037). Catalysed by L-aminoadipate-semialdehyde dehydrogenase: Rfer_0880, Rfer_3228.
trans-Cinnamate <=> cis-3-(3-Carboxyethenyl)-3,5-cyclohexadiene-1,2-diol. trans-Cinnamate + Oxygen + NADH + H+ <=> cis-3-(3-Carboxyethenyl)-3,5-cyclohexadiene-1,2-diol + NAD+ (R06783, EC 1.14.12.19). Catalysed by 3-phenylpropionate/trans-cinnamate dioxygenase ferredoxin reductase component: Rfer_0300.
2-(1,2-Epoxy-1,2-dihydrophenyl)acetyl-CoA <=> 2-Oxepin-2(3H)-ylideneacetyl-CoA (R09837, EC 5.3.3.18). Catalysed by 2-(1,2-epoxy-1,2-dihydrophenyl)acetyl-CoA isomerase: Rfer_1009, Rfer_4068.
3-Oxo-5,6-dehydrosuberyl-CoA <=> 5-Carboxy-2-pentenoyl-CoA. 3-Oxo-5,6-dehydrosuberyl-CoA + CoA <=> 5-Carboxy-2-pentenoyl-CoA + Acetyl-CoA (R09839, EC 2.3.1.223). Catalysed by 2-(1,2-epoxy-1,2-dihydrophenyl)acetyl-CoA isomerase: Rfer_1009, Rfer_4068.
5-Carboxy-2-pentenoyl-CoA <=> (3S)-3-Hydroxyadipyl-CoA. 5-Carboxy-2-pentenoyl-CoA + H2O <=> (3S)-3-Hydroxyadipyl-CoA (R06942, EC 4.2.1.17). Catalysed by enoyl-CoA hydratase: Rfer_1573; 3-hydroxyacyl-CoA dehydrogenase / enoyl-CoA hydratase / 3-hydroxybutyryl-CoA epimerase: Rfer_2754.
(3S)-3-Hydroxyadipyl-CoA <=> 3-Oxoadipyl-CoA. (3S)-3-Hydroxyadipyl-CoA + NAD+ <=> 3-Oxoadipyl-CoA + NADH + H+ (R06941, EC 1.1.1.157, 1.1.1.35). Catalysed by 3-hydroxybutyryl-CoA dehydrogenase: Rfer_0224, Rfer_2272; 3-hydroxyacyl-CoA dehydrogenase / enoyl-CoA hydratase / 3-hydroxybutyryl-CoA epimerase: Rfer_2754.
3-Oxoadipyl-CoA <=> Succinyl-CoA. Succinyl-CoA + Acetyl-CoA <=> CoA + 3-Oxoadipyl-CoA (R00829, EC 2.3.1.16, 2.3.1.174). Catalysed by acetyl-CoA acyltransferase: Rfer_3516, Rfer_4205; 3-oxoadipyl-CoA thiolase: Rfer_0226, Rfer_1034.
Acetate <=> Acetyl-CoA. ATP + Acetate + CoA <=> AMP + Diphosphate + Acetyl-CoA (R00235, EC 6.2.1.1). Catalysed by acetyl-CoA synthetase: Rfer_0388, Rfer_2581, Rfer_2698.
10-Formyltetrahydrofolate <=> 5,10-Methenyltetrahydrofolate. 5,10-Methenyltetrahydrofolate + H2O <=> 10-Formyltetrahydrofolate + H+ (R01655, EC 3.5.4.9). Catalysed by methylenetetrahydrofolate dehydrogenase (NADP+) / methenyltetrahydrofolate cyclohydrolase: Rfer_2209.
5,10-Methenyltetrahydrofolate <=> 5,10-Methylenetetrahydrofolate. 5,10-Methylenetetrahydrofolate + NADP+ <=> 5,10-Methenyltetrahydrofolate + NADPH (R01220, EC 1.5.1.5). Catalysed by methylenetetrahydrofolate dehydrogenase (NADP+) / methenyltetrahydrofolate cyclohydrolase: Rfer_2209.
5,10-Methylenetetrahydrofolate <=> 5-Methyltetrahydrofolate. 5-Methyltetrahydrofolate + NAD+ <=> 5,10-Methylenetetrahydrofolate + NADH + H+ (R07168, EC 1.5.1.54). Catalysed by methylenetetrahydrofolate reductase (NADH): Rfer_0654.
(2R)-3-Sulfolactate <=> 3-Sulfopyruvate. (2R)-3-Sulfolactate + NAD+ <=> 3-Sulfopyruvate + NADH + H+ (R07136, EC 1.1.1.37). Catalysed by malate dehydrogenase: Rfer_1803, Rfer_2403.
D-Galactonate <=> 2-Dehydro-3-deoxy-D-galactonate. D-Galactonate <=> 2-Dehydro-3-deoxy-D-galactonate + H2O (R03033, EC 4.2.1.6). Catalysed by galactonate dehydratase: Rfer_0951.
D-Glyceraldehyde <=> D-Glycerate. D-Glyceraldehyde + H2O + Oxidized ferredoxin <=> D-Glycerate + H+ + Reduced ferredoxin (R08571, EC 1.2.7.5). Catalysed by aldehyde:ferredoxin oxidoreductase: Rfer_2850.
L-Aspartate <=> 4-Phospho-L-aspartate. ATP + L-Aspartate <=> ADP + 4-Phospho-L-aspartate (R00480, EC 2.7.2.4). Catalysed by aspartate kinase: Rfer_1353.
4-Phospho-L-aspartate <=> L-Aspartate 4-semialdehyde. L-Aspartate 4-semialdehyde + Orthophosphate + NADP+ <=> 4-Phospho-L-aspartate + NADPH + H+ (R02291, EC 1.2.1.11). Catalysed by aspartate-semialdehyde dehydrogenase: Rfer_1792.
2-Hydroxy-5-carboxymethylmuconate semialdehyde <=> 5-Carboxymethyl-2-hydroxymuconate. 2-Hydroxy-5-carboxymethylmuconate semialdehyde + NAD+ + H2O <=> 5-Carboxymethyl-2-hydroxymuconate + NADH + H+ (R04418, EC 1.1.1.312). Catalysed by 2-hydroxy-4-carboxymuconate semialdehyde hemiacetal dehydrogenase: Rfer_0329.
3-Oxopropanoate <=> Acetyl-CoA. 3-Oxopropanoate + CoA + NAD+ <=> Acetyl-CoA + CO2 + NADH + H+ (R00705, EC 1.2.1.18, 1.2.1.27). Catalysed by malonate-semialdehyde dehydrogenase (acetylating) / methylmalonate-semialdehyde dehydrogenase: Rfer_0372.
3-Oxopropanoate <=> Acetyl-CoA. 3-Oxopropanoate + CoA + NADP+ <=> Acetyl-CoA + CO2 + NADPH + H+ (R00706, EC 1.2.1.18). Catalysed by malonate-semialdehyde dehydrogenase (acetylating) / methylmalonate-semialdehyde dehydrogenase: Rfer_0372.
D-Fructose 6-phosphate <=> D-Fructose 1,6-bisphosphate. ATP + D-Fructose 6-phosphate <=> ADP + D-Fructose 1,6-bisphosphate (R00756, EC 2.7.1.11). Catalysed by ATP-dependent phosphofructokinase / diphosphate-dependent phosphofructokinase: Rfer_0362, Rfer_1479.
6-Phospho-D-gluconate <=> 2-Dehydro-3-deoxy-6-phospho-D-gluconate. 6-Phospho-D-gluconate <=> 2-Dehydro-3-deoxy-6-phospho-D-gluconate + H2O (R02036, EC 4.2.1.12). Catalysed by phosphogluconate dehydratase: Rfer_2060.
Sulfate <=> Adenylyl sulfate. ATP + Sulfate <=> Diphosphate + Adenylyl sulfate (R00529, EC 2.7.7.4). Catalysed by sulfate adenylyltransferase subunit 1: Rfer_2460; sulfate adenylyltransferase subunit 2: Rfer_2459.
3'-Phosphoadenylyl sulfate <=> Sulfite. Thioredoxin + 3'-Phosphoadenylyl sulfate <=> Thioredoxin disulfide + Sulfite + Adenosine 3',5'-bisphosphate (R02021, EC 1.8.4.8). Catalysed by phosphoadenosine phosphosulfate reductase: Rfer_2458.
Sulfite <=> Hydrogen sulfide. Hydrogen sulfide + 3 NADP+ + 3 H2O <=> Sulfite + 3 NADPH + 3 H+ (R00858, EC 1.8.1.2). Catalysed by sulfite reductase (NADPH) hemoprotein beta-component: Rfer_2456.
Hydroxylamine <=> Nitrite. Hydroxylamine + H2O + 4 Ferricytochrome c <=> Nitrite + 4 Ferrocytochrome c + 5 H+ (R10164, EC 1.7.2.6). Catalysed by hydroxylamine dehydrogenase: Rfer_0059.
Nitrate <=> Nitrite. Nitrate + Hydroquinone <=> Nitrite + Quinone + H2O (R09497, EC 1.7.5.1). Catalysed by nitrate reductase / nitrite oxidoreductase, alpha subunit: Rfer_2792; nitrate reductase / nitrite oxidoreductase, beta subunit: Rfer_2793; nitrate reductase gamma subunit: Rfer_2795.
(Z)-But-2-ene-1,2,3-tricarboxylate <=> (2S,3R)-3-Hydroxybutane-1,2,3-tricarboxylate. (2S,3R)-3-Hydroxybutane-1,2,3-tricarboxylate <=> (Z)-But-2-ene-1,2,3-tricarboxylate + H2O (R04425, EC 4.2.1.99). Catalysed by aconitate hydratase 2 / 2-methylisocitrate dehydratase: Rfer_1806; aconitate hydratase A / 2-methylisocitrate dehydratase: Rfer_2366.
Acetaldehyde <=> Acetate. Acetaldehyde + NAD+ + H2O <=> Acetate + NADH + H+ (R00710, EC 1.2.1.3). Catalysed by aldehyde dehydrogenase (NAD+): Rfer_0986, Rfer_1025, Rfer_3585.
Acetaldehyde <=> Acetate. Acetaldehyde + NADP+ + H2O <=> Acetate + NADPH + H+ (R00711, EC 1.2.1.-). Catalysed by aldehyde dehydrogenase: Rfer_2866.
Glycolate <=> Glyoxylate. Glycolate + NADP+ <=> Glyoxylate + NADPH + H+ (R00465, EC 1.1.1.79). Catalysed by glyoxylate/hydroxypyruvate/2-ketogluconate reductase: Rfer_2144; glyoxylate/hydroxypyruvate reductase: Rfer_3829.
Glycolate <=> Glyoxylate. Glycolate + Oxygen <=> Glyoxylate + Hydrogen peroxide (R00475, EC 1.1.3.15). Catalysed by glycolate dehydrogenase FAD-linked subunit: Rfer_0606; glycolate dehydrogenase FAD-binding subunit: Rfer_0480; glycolate dehydrogenase iron-sulfur subunit: Rfer_0481.
Glycolate <=> Glyoxylate. Glycolate + Acceptor <=> Glyoxylate + Reduced acceptor (R00476, EC 1.1.99.14). Catalysed by glycolate dehydrogenase FAD-linked subunit: Rfer_0606; glycolate dehydrogenase FAD-binding subunit: Rfer_0480; glycolate dehydrogenase iron-sulfur subunit: Rfer_0481.
Succinate <=> Succinyl-CoA. Succinyl-CoA + Acetate <=> Acetyl-CoA + Succinate (R10343, EC 2.8.3.18). Catalysed by succinyl-CoA:acetate CoA-transferase: Rfer_1216.
Fumarate + Acetoacetate <=> 4-Fumarylacetoacetate. Acetoacetate + Fumarate <=> 4-Fumarylacetoacetate + H2O (R01364, EC 3.7.1.2). Catalysed by fumarylacetoacetate (FAA) hydrolase: Rfer_0613.
(S)-Malate <=> Glyoxylate. (S)-Malate + CoA <=> Acetyl-CoA + H2O + Glyoxylate (R00472, EC 2.3.3.9). Catalysed by malate synthase: Rfer_3581.
Pyruvate <=> Phosphoenolpyruvate. ATP + Pyruvate <=> ADP + Phosphoenolpyruvate (R00200, EC 2.7.1.40). Catalysed by pyruvate kinase: Rfer_0205.
Pyruvate <=> Acetyl-CoA. Pyruvate + CoA + NAD+ <=> Acetyl-CoA + CO2 + NADH + H+ (R00209, EC 1.2.1.104). Catalysed by pyruvate dehydrogenase E1 component subunit alpha: Rfer_0387; pyruvate dehydrogenase E1 component subunit beta: Rfer_0386; pyruvate dehydrogenase E1 component: Rfer_2212, Rfer_3650; dihydrolipoyl dehydrogenase: Rfer_0181, Rfer_2214, Rfer_2319; pyruvate dehydrogenase E2 component (dihydrolipoyllysine-residue acetyltransferase): Rfer_0385, Rfer_2213.
Pyruvate + Succinate semialdehyde <=> 2,4-Dihydroxyhept-2-enedioate. Succinate semialdehyde + Pyruvate <=> 2,4-Dihydroxyhept-2-enedioate (R01647, EC 4.1.2.52). Catalysed by 4-hydroxy-2-oxoheptanedioate aldolase: Rfer_0495, Rfer_0941.
Succinate semialdehyde <=> Succinate. Succinate semialdehyde + NAD+ + H2O <=> Succinate + NADH + H+ (R00713, EC 1.2.1.16). Catalysed by succinate-semialdehyde dehydrogenase / glutarate-semialdehyde dehydrogenase: Rfer_0598.
Succinate semialdehyde <=> Succinate. Succinate semialdehyde + NADP+ + H2O <=> Succinate + NADPH + H+ (R00714, EC 1.2.1.16, 1.2.1.79). Catalysed by succinate-semialdehyde dehydrogenase / glutarate-semialdehyde dehydrogenase: Rfer_0598.
(S)-3-Hydroxybutanoyl-CoA <=> Acetoacetyl-CoA. (S)-3-Hydroxybutanoyl-CoA + NADP+ <=> Acetoacetyl-CoA + NADPH + H+ (R01976, EC 1.1.1.157). Catalysed by 3-hydroxybutyryl-CoA dehydrogenase: Rfer_0224, Rfer_2272.
L-Glutamate <=> L-Glutamine. 2 L-Glutamate + NADP+ <=> L-Glutamine + 2-Oxoglutarate + NADPH + H+ (R00114, EC 1.4.1.13). Catalysed by glutamate synthase (NADPH) large chain: Rfer_2933; glutamate synthase (NADPH) small chain: Rfer_2934, Rfer_3208.
L-Glutamate <=> 2-Oxoglutarate. L-Glutamate + NAD+ + H2O <=> 2-Oxoglutarate + Ammonia + NADH + H+ (R00243, EC 1.4.1.2). Catalysed by glutamate dehydrogenase: Rfer_1509.
2-Oxoglutarate <=> Succinyl-CoA. 2-Oxoglutarate + CoA + NAD+ <=> Succinyl-CoA + CO2 + NADH + H+ (R08549, EC 1.2.1.105). Catalysed by 2-oxoglutarate dehydrogenase E1 component: Rfer_2321; dihydrolipoyl dehydrogenase: Rfer_0181, Rfer_2214, Rfer_2319; 2-oxoglutarate dehydrogenase E2 component (dihydrolipoamide succinyltransferase): Rfer_2320.
4-Aminobutanoate <=> Succinate semialdehyde. 4-Aminobutanoate + 2-Oxoglutarate <=> Succinate semialdehyde + L-Glutamate (R01648, EC 2.6.1.19). Catalysed by 4-aminobutyrate aminotransferase / (S)-3-amino-2-methylpropionate transaminase / 5-aminovalerate transaminase: Rfer_0592.
L-Glutamate <=> L-Glutamyl-tRNA(Glu). tRNA(Glu) + L-Glutamate + ATP <=> L-Glutamyl-tRNA(Glu) + Diphosphate + AMP (R05578, EC 6.1.1.17). Catalysed by glutamyl-tRNA synthetase: Rfer_2681.
L-Glutamyl-tRNA(Glu) <=> (S)-4-Amino-5-oxopentanoate. L-Glutamyl-tRNA(Glu) + NADPH + H+ <=> (S)-4-Amino-5-oxopentanoate + tRNA(Glu) + NADP+ (R04109, EC 1.2.1.70). Catalysed by glutamyl-tRNA reductase: Rfer_1281.
(S)-4-Amino-5-oxopentanoate <=> 5-Aminolevulinate. 5-Aminolevulinate <=> (S)-4-Amino-5-oxopentanoate (R02272, EC 5.4.3.8). Catalysed by glutamate-1-semialdehyde 2,1-aminomutase: Rfer_1369.
5-Aminolevulinate <=> Porphobilinogen. 2 5-Aminolevulinate <=> Porphobilinogen + 2 H2O (R00036, EC 4.2.1.24). Catalysed by porphobilinogen synthase: Rfer_3805.
Porphobilinogen <=> Hydroxymethylbilane. 4 Porphobilinogen + H2O <=> Hydroxymethylbilane + 4 Ammonia (R00084, EC 2.5.1.61). Catalysed by hydroxymethylbilane synthase: Rfer_1715.
Hydroxymethylbilane <=> Uroporphyrinogen III. Hydroxymethylbilane <=> Uroporphyrinogen III + H2O (R03165, EC 4.2.1.75). Catalysed by uroporphyrinogen-III synthase: Rfer_1716.
Uroporphyrinogen III <=> Precorrin 2. 2 S-Adenosyl-L-methionine + Uroporphyrinogen III <=> 2 S-Adenosyl-L-homocysteine + Precorrin 2 (R03194, EC 2.1.1.107). Catalysed by uroporphyrin-III C-methyltransferase: Rfer_2883; uroporphyrin-III C-methyltransferase: Rfer_1717.
Isocitrate <=> Glyoxylate. Isocitrate <=> Succinate + Glyoxylate (R00479, EC 4.1.3.1). Catalysed by isocitrate/methylisocitrate lyase: Rfer_1335.
Isocitrate <=> 2-Oxoglutarate. Isocitrate + NAD+ <=> 2-Oxoglutarate + CO2 + NADH + H+ (R00709, EC 1.1.1.41). Catalysed by isocitrate dehydrogenase (NAD+): Rfer_2380, Rfer_2411.
